A KEGG organism pathway
Organism: Rhodovulum sp. HP10 (Prokaryotes > Bacteria > Alphaproteobacteria > Rhodovulum)
The steps and any description are KEGG's general ones. This genome's genes are matched to them by orthology.

Reaction sequence 1:
Step 1: L-Glutamate => N-Acetyl-L-glutamate. Acetyl-CoA + L-Glutamate <=> CoA + N-Acetyl-L-glutamate (R00259, EC 2.3.1.1). Catalysed by glutamate N-acetyltransferase / amino-acid N-acetyltransferase: argJ (ACK8CO_09175).
Step 2: N-Acetyl-L-glutamate => N-Acetyl-L-glutamate 5-phosphate. ATP + N-Acetyl-L-glutamate <=> ADP + N-Acetyl-L-glutamate 5-phosphate (R02649, EC 2.7.2.8). Catalysed by acetylglutamate kinase: argB (ACK8CO_12520).
Step 3: N-Acetyl-L-glutamate 5-phosphate => N-Acetyl-L-glutamate 5-semialdehyde. N-Acetyl-L-glutamate 5-semialdehyde + Orthophosphate + NADP+ <=> N-Acetyl-L-glutamate 5-phosphate + NADPH + H+ (R03443, EC 1.2.1.38). Catalysed by N-acetyl-gamma-glutamyl-phosphate reductase: argC (ACK8CO_02145).
Step 4: N-Acetyl-L-glutamate 5-semialdehyde => N-Acetylornithine. N-Acetylornithine + 2-Oxoglutarate <=> N-Acetyl-L-glutamate 5-semialdehyde + L-Glutamate (R02283, EC 2.6.1.11). Catalysed by acetylornithine/N-succinyldiaminopimelate aminotransferase: ACK8CO_16500.
Step 5: N-Acetylornithine => L-Ornithine. N-Acetylornithine + H2O <=> Acetate + L-Ornithine (R00669, EC 3.5.1.16). Catalysed by acetylornithine deacetylase: argE (ACK8CO_00170), argE (ACK8CO_03240). Alternatively: N-Acetylornithine + L-Glutamate <=> L-Ornithine + N-Acetyl-L-glutamate (R02282, EC 2.3.1.35). Catalysed by glutamate N-acetyltransferase / amino-acid N-acetyltransferase: argJ.

Reaction sequence 2:
Step 1: Carbamoyl phosphate + L-Ornithine => L-Citrulline. Carbamoyl phosphate + L-Ornithine <=> Orthophosphate + L-Citrulline (R01398, EC 2.1.3.3). Catalysed by ornithine carbamoyltransferase: argF (ACK8CO_16495).
Step 2: L-Citrulline + L-Aspartate => N-(L-Arginino)succinate. ATP + L-Citrulline + L-Aspartate <=> AMP + Diphosphate + N-(L-Arginino)succinate (R01954, EC 6.3.4.5). Catalysed by argininosuccinate synthase: ACK8CO_09315.
Step 3: N-(L-Arginino)succinate => L-Arginine + Fumarate. N-(L-Arginino)succinate <=> Fumarate + L-Arginine (R01086, EC 4.3.2.1). Catalysed by argininosuccinate lyase: argH (ACK8CO_16705).

Reaction sequence 3 (genes listed for only part of it):
Step 1: Ammonia => L-Glutamine. ATP + L-Glutamate + Ammonia <=> ADP + Orthophosphate + L-Glutamine (R00253, EC 6.3.1.2). Catalysed by glutamine synthetase: glnA (ACK8CO_03970), ACK8CO_12860, ACK8CO_12870.
Step 2: L-Glutamine => Carbamoyl phosphate. 2 ATP + L-Glutamine + HCO3- + H2O <=> 2 ADP + Orthophosphate + L-Glutamate + Carbamoyl phosphate (R00575, EC 6.3.5.5). Catalysed by carbamoyl-phosphate synthase large subunit: carB (ACK8CO_04480); carbamoyl-phosphate synthase small subunit: carA (ACK8CO_17940).
Step 3: Carbamoyl phosphate => L-Citrulline. Reaction R01398 (argF), as in step 1 of reaction sequence 2.
Step 4: L-Citrulline => N-(L-Arginino)succinate. Reaction R01954 (ACK8CO_09315), as in step 2 of reaction sequence 2.
Step 5: N-(L-Arginino)succinate => L-Arginine. Reaction R01086 (argH), as in step 3 of reaction sequence 2.
Step 6: L-Arginine => CO2 + Ammonia. Reaction R13308. No gene is listed for this step.

Further reactions:
- N-Acetyl-L-citrulline => L-Citrulline. N-Acetyl-L-citrulline + H2O <=> Acetate + L-Citrulline (R09107, EC 3.5.1.16). Catalysed by acetylornithine deacetylase: argE.
- L-Glutamine => Ammonia. L-Glutamine + H2O <=> L-Glutamate + Ammonia (R00256, EC 3.5.1.2, 6.3.5.5). Catalysed by carbamoyl-phosphate synthase large subunit: carB; carbamoyl-phosphate synthase small subunit: carA; phosphoribosylformylglycinamidine synthase subunit PurQ / glutaminase: purQ (ACK8CO_02510).
- Urea => Ammonia + HCO3-. Urea + 2 H2O <=> HCO3- + 2 Ammonia (R13420, EC 3.5.1.5). Catalysed by urease subunit alpha: ureC (ACK8CO_17700); urease subunit beta: ACK8CO_17685; urease subunit gamma: ACK8CO_17680.
- 2-Oxoglutarate => L-Glutamate. L-Aspartate + 2-Oxoglutarate <=> Oxaloacetate + L-Glutamate (R00355, EC 2.6.1.1). Catalysed by aspartate aminotransferase: ACK8CO_11070, ACK8CO_18335.

Name of this pathway: Arginine biosynthesis - Rhodovulum sp. HP10
KEGG pathway rhov00220
Class: Metabolism > Amino acid metabolism

Modules complete in this genome:
- Ornithine biosynthesis, glutamate => ornithine (M00028)
- Arginine biosynthesis, ornithine => arginine (M00844)
